long-chain fatty acid activation in an organism or community that the file does not name
Subsystem of ecoli (jotech/gapseq), a genome-scale metabolic model of an organism or community that the file does not name. It holds 33 reactions and 3 genes.

- ATP + CoA + Butyrate -> PPi + H+ + AMP + Butyryl-CoA in the cytosol. Butanoate:CoA ligase (AMP-forming) (EC 6.2.1.2, 6.2.1.3), encoded by NP_414579.4 or NP_416216.5 or NP_416319.1.
- ATP + CoA + Palmitate -> PPi + H+ + AMP + Palmitoyl-CoA in the cytosol. Palmitate:CoA ligase (AMP-forming) (EC 6.2.1.2, 6.2.1.3), encoded by NP_414579.4 or NP_416216.5 or NP_416319.1.
- ATP + CoA + fa1 -> PPi + AMP + fa1coa in the cytosol. FACOAL140(ISO) (EC 6.2.1.2, 6.2.1.3), encoded by NP_414579.4 or NP_416216.5 or NP_416319.1.
- ATP + CoA + fa4 -> PPi + AMP + fa4coa in the cytosol. FACOAL150(anteiso) (EC 6.2.1.2, 6.2.1.3), encoded by NP_414579.4 or NP_416216.5 or NP_416319.1.
- ATP + CoA + fa3 -> PPi + AMP + fa3coa in the cytosol. FACOAL150(ISO) (EC 6.2.1.2, 6.2.1.3), encoded by NP_414579.4 or NP_416216.5 or NP_416319.1.
- ATP + CoA + fa6 -> PPi + AMP + fa6coa in the cytosol. FACOAL160(ISO) (EC 6.2.1.2, 6.2.1.3), encoded by NP_414579.4 or NP_416216.5 or NP_416319.1.
- ATP + CoA + fa12 -> PPi + AMP + fa12coa in the cytosol. FACOAL170(anteiso) (EC 6.2.1.2, 6.2.1.3), encoded by NP_414579.4 or NP_416216.5 or NP_416319.1.
- ATP + CoA + fa11 -> PPi + AMP + fa11coa in the cytosol. FACOAL170(ISO) (EC 6.2.1.2, 6.2.1.3), encoded by NP_414579.4 or NP_416216.5 or NP_416319.1.
- ATP + CoA + Myristic acid -> PPi + H+ + AMP + Myristoyl-CoA in the cytosol. acyl-coenzyme A ligase (EC 6.2.1.2, 6.2.1.3), encoded by NP_414579.4 or NP_416216.5 or NP_416319.1.
- ATP [cytosol] + CoA [cytosol] + H+ [extracellular space] + Decanoate [extracellular space] -> PPi [cytosol] + 2 H+ [cytosol] + AMP [cytosol] + Decanoyl-CoA [cytosol]. fatty-acid-CoA ligase (decanoate transport via vectoral Co-A coupling) (EC 6.2.1.2, 6.2.1.3), encoded by NP_414579.4 or NP_416216.5 or NP_416319.1.
- ATP [cytosol] + CoA [cytosol] + H+ [extracellular space] + ddca [extracellular space] -> PPi [cytosol] + 2 H+ [cytosol] + AMP [cytosol] + Lauroyl-CoA [cytosol]. fatty-acid-CoA ligase (dodecanoate transport via vectoral Co-A coupling) (EC 6.2.1.2, 6.2.1.3), encoded by NP_414579.4 or NP_416216.5 or NP_416319.1.
- ATP [cytosol] + CoA [cytosol] + H+ [extracellular space] + Myristic acid [extracellular space] -> PPi [cytosol] + 2 H+ [cytosol] + AMP [cytosol] + Myristoyl-CoA [cytosol]. fatty-acid-CoA ligase (tetradecanoate transport via vectoral Co-A coupling) (EC 6.2.1.2, 6.2.1.3), encoded by NP_414579.4 or NP_416216.5 or NP_416319.1.
- ATP [cytosol] + CoA [cytosol] + H+ [extracellular space] + tetradecenoate [extracellular space] -> PPi [cytosol] + H+ [cytosol] + AMP [cytosol] + Tetradecenoyl-CoA [cytosol]. fatty-acid-CoA ligase (tetradecenoate transport via vectoral Co-A coupling) (EC 6.2.1.2, 6.2.1.3), encoded by NP_414579.4 or NP_416216.5 or NP_416319.1.
- ATP [cytosol] + CoA [cytosol] + H+ [extracellular space] + Palmitate [extracellular space] -> PPi [cytosol] + 2 H+ [cytosol] + AMP [cytosol] + Palmitoyl-CoA [cytosol]. fatty-acid-CoA ligase (hexadecanoate transport via vectoral Co-A coupling) (EC 6.2.1.2, 6.2.1.3), encoded by NP_414579.4 or NP_416216.5 or NP_416319.1.
- ATP [cytosol] + CoA [cytosol] + H+ [extracellular space] + hexadecenoate [extracellular space] -> PPi [cytosol] + H+ [cytosol] + AMP [cytosol] + Hexadecenoyl-CoA [cytosol]. fatty-acid-CoA ligase (hexadecenoate transport via vectoral Co-A coupling) (EC 6.2.1.2, 6.2.1.3), encoded by NP_414579.4 or NP_416216.5 or NP_416319.1.
- ATP [cytosol] + CoA [cytosol] + H+ [extracellular space] + ocdca [extracellular space] -> PPi [cytosol] + 2 H+ [cytosol] + AMP [cytosol] + strcoa [cytosol]. fatty-acid-CoA ligase (octadecanoate transport via vectoral Co-A coupling) (EC 6.2.1.2, 6.2.1.3), encoded by NP_414579.4 or NP_416216.5 or NP_416319.1.
- ATP [cytosol] + CoA [cytosol] + H+ [extracellular space] + octadecenoate [extracellular space] -> PPi [cytosol] + H+ [cytosol] + AMP [cytosol] + Octadecenoyl-CoA [cytosol]. fatty-acid-CoA ligase (octadecenoate transport via vectoral Co-A coupling) (EC 6.2.1.2, 6.2.1.3), encoded by NP_414579.4 or NP_416216.5 or NP_416319.1.
- ATP [cytosol] + CoA [cytosol] + H+ [extracellular space] + Hexanoate [extracellular space] -> PPi [cytosol] + 2 H+ [cytosol] + AMP [cytosol] + Hexanoyl-CoA [cytosol]. fatty-acid-CoA ligase (hexanoate transport via vectoral Co-A coupling) (EC 6.2.1.2, 6.2.1.3), encoded by NP_414579.4 or NP_416216.5 or NP_416319.1.
- ATP [cytosol] + CoA [cytosol] + H+ [extracellular space] + octanoate [extracellular space] -> PPi [cytosol] + 2 H+ [cytosol] + AMP [cytosol] + Octanoyl-CoA [cytosol]. fatty-acid-CoA ligase (octanoate transport via vectoral Co-A coupling) (EC 6.2.1.2, 6.2.1.3), encoded by NP_414579.4 or NP_416216.5 or NP_416319.1.
- ATP + CoA + octanoate -> PPi + H+ + AMP + Octanoyl-CoA in the cytosol. octanoyl-CoA ligase (EC 6.2.1.2, 6.2.1.3), encoded by NP_414579.4 or NP_416216.5 or NP_416319.1.
- ATP + CoA + octadecynoate -> PPi + AMP + Octadecynoyl-CoA in the cytosol. fatty-acid--CoA ligase (octadecynoate) (EC 6.2.1.2, 6.2.1.3), encoded by NP_414579.4 or NP_416216.5 or NP_416319.1.
- ATP + CoA + ocdca -> PPi + H+ + AMP + strcoa in the cytosol. acyl-coenzyme A ligase (EC 6.2.1.2, 6.2.1.3), encoded by NP_414579.4 or NP_416216.5 or NP_416319.1.
- ATP + CoA + ddca -> PPi + H+ + AMP + Lauroyl-CoA in the cytosol. acyl-coenzyme A ligase (EC 6.2.1.2, 6.2.1.3), encoded by NP_414579.4 or NP_416216.5 or NP_416319.1.
- ATP + CoA + Decanoate -> PPi + H+ + AMP + Decanoyl-CoA in the cytosol. fatty-acid--CoA ligase (decanoate), peroxisomal (EC 6.2.1.2, 6.2.1.3), encoded by NP_414579.4 or NP_416216.5 or NP_416319.1.
- ATP + CoA + Fatty acid (Iso-C16:1) <-> PPi + H+ + AMP + Iso-C16:1 CoA in the cytosol. fatty-acid--CoA ligase (Iso-C16:1) (EC 6.2.1.2, 6.2.1.3), encoded by NP_414579.4 or NP_416216.5 or NP_416319.1.
- ATP + CoA + Fatty acid (Anteiso-C17:1) <-> PPi + H+ + AMP + Anteiso-C17:1 CoA in the cytosol. fatty-acid--CoA ligase (anteiso-C17:1) (EC 6.2.1.2, 6.2.1.3), encoded by NP_414579.4 or NP_416216.5 or NP_416319.1.
- ATP + CoA + Fatty acid (Iso-C17:1) <-> PPi + H+ + AMP + Iso-C17:1 CoA in the cytosol. fatty-acid--CoA ligase (Iso-C17:1) (EC 6.2.1.2, 6.2.1.3), encoded by NP_414579.4 or NP_416216.5 or NP_416319.1.
- ATP + CoA + fa1 -> PPi + AMP + Iso-C14:0 CoA in the cytosol. fatty-acid--CoA ligase (Iso-C14:0) (EC 6.2.1.2, 6.2.1.3), encoded by NP_414579.4 or NP_416216.5 or NP_416319.1.
- ATP + CoA + fa4 -> PPi + AMP + Anteiso-C15:0 CoA in the cytosol. fatty-acid--CoA ligase (anteiso-C15:0) (EC 6.2.1.2, 6.2.1.3), encoded by NP_414579.4 or NP_416216.5 or NP_416319.1.
- ATP + CoA + fa3 -> PPi + AMP + Iso-C15:0 CoA in the cytosol. fatty-acid--CoA ligase (Iso-C15:0) (EC 6.2.1.2, 6.2.1.3), encoded by NP_414579.4 or NP_416216.5 or NP_416319.1.
- ATP + CoA + fa6 -> PPi + AMP + Iso-C16:0 CoA in the cytosol. fatty-acid--CoA ligase (Iso-C16:0) (EC 6.2.1.2, 6.2.1.3), encoded by NP_414579.4 or NP_416216.5 or NP_416319.1.
- ATP + CoA + fa11 -> PPi + AMP + Iso-C17:0 CoA in the cytosol. fatty-acid--CoA ligase (Iso-C17:0) (EC 6.2.1.2, 6.2.1.3), encoded by NP_414579.4 or NP_416216.5 or NP_416319.1.
- ATP + CoA + Oleate -> PPi + H+ + AMP + cis-octadec-9-enoyl-coa in the cytosol. acyl coa transferase (c18:1(c9)) (EC 6.2.1.2, 6.2.1.3), encoded by NP_414579.4 or NP_416216.5 or NP_416319.1.

Genes: NP_414579.4, NP_416216.5, NP_416319.1